One subsystem of Path2Models BMID000000142180, a genome-scale metabolic model of Lactobacillus casei W56: 5 reactions and 12 genes.
The model assigns no subsystems; reactions are grouped by the KEGG pathway of their KEGG reaction, so a group may be only a fragment of its pathway. Arrows are two-way because the pipeline did not curate directions.

- D-xylulose 5-phosphate(2-) <-> L-ribulose 5-phosphate(2-) in the intracellular. L-ribulose-5-phosphate 4-epimerase (EC 5.1.3.4), encoded by BN194_28510.
- L-xylulose 5-phosphate(2-) <-> L-ribulose 5-phosphate(2-) in the intracellular. L-ribulose-5-phosphate 3-epimerase (EC 5.-.-.-, 5.1.3.1, 5.1.3.22), encoded by BN194_28530.
- ascorbate + Protein N(pi)-phospho-L-histidine <-> Protein histidine + L-ascorbate-6-phosphate in the intracellular. R07671 (EC 2.7.1.69), encoded by BN194_00810 or BN194_00830 or BN194_00840 or BN194_03520 or BN194_03530 or BN194_28560 or BN194_28570 or BN194_28580.
- H2O + L-ascorbate-6-phosphate <-> H(+) + 3-dehydro-L-gulonate 6-phosphate in the intracellular. R07677 (EC 3.1.1.-), encoded by BN194_28590.
- H(+) + 3-dehydro-L-gulonate 6-phosphate <-> L-xylulose 5-phosphate(2-) + CO(2) in the intracellular. 3-dehydro-L-gulonate-6-phosphate carboxy-lyase (EC 4.1.1.85), encoded by BN194_28550.

Subsystem: Ascorbate and aldarate metabolism